Transport, Outer Membrane in Escherichia coli str. K-12 substr. MG1655
Subsystem of Model Exported from COBRA Toolbox (chan-csu/Reinforcement_Learning_Modeling), a genome-scale metabolic model of Escherichia coli str. K-12 substr. MG1655. It holds 46 reactions and 24 genes.

1. 1,4-alpha-D-glucan transport via diffusion (extracellular to periplasm) irreversible (14GLUCANtexi), EC 2.4.1.161
   1,4-alpha-D-glucan [extracellular] -> 1,4-alpha-D-glucan [periplasm]
   Genes: lamB [b4036]

2. N-acetylneuraminate transport via diffusion (extracellular to periplasm) (ACNAMtex)
   N-Acetylneuraminate [extracellular] <-> N-Acetylneuraminate [periplasm]
   Genes: nanC [b4311] or ompF [b0929] or ompC [b2215]

3. Adenosine transport via diffusion (extracellular to periplasm) (ADNtex)
   Adenosine [extracellular] <-> Adenosine [periplasm]
   Genes: tsx [b0411]

4. Adenosylcobalimin transport via ton system (extermal) (ADOCBLtonex)
   Adenosylcobalamin [extracellular] + H+ [periplasm] -> H+ [cytoplasm] + Adenosylcobalamin [periplasm]
   Genes: btuB [b3966] and tonB [b1252] and exbD [b3005] and exbB [b3006]

5. Cobinamide transport via ton system (extermal) (CBItonex)
   Cobinamide [extracellular] + H+ [periplasm] -> H+ [cytoplasm] + Cobinamide [periplasm]
   Genes: btuB [b3966] and tonB [b1252] and exbD [b3005] and exbB [b3006]

6. Cob(1)alamin transport via ton system (extermal) (CBL1tonex)
   Cob(I)alamin [extracellular] + H+ [periplasm] -> H+ [cytoplasm] + Cob(I)alamin [periplasm]
   Genes: btuB [b3966] and tonB [b1252] and exbD [b3005] and exbB [b3006]

7. Chloramphenicol transport via TolC system (CMtpp)
   Chloramphenicol [periplasm] + H+ [periplasm] -> H+ [cytoplasm] + Chloramphenicol [extracellular]
   Genes: (acrA [b0463] and acrB [b0462] and tolC [b3035]) or (acrA [b0463] and acrD [b2470] and tolC [b3035])

8. Coprogen transport via ton system (extracellular) (CPGNtonex)
   Coprogen [extracellular] + H+ [periplasm] -> H+ [cytoplasm] + Coprogen [periplasm]
   Genes: fhuE [b1102] and tonB [b1252] and exbD [b3005] and exbB [b3006]

9. Deoxyadenosine transport via diffusion (extracellular to periplasm) (DADNtex)
   Deoxyadenosine [extracellular] <-> Deoxyadenosine [periplasm]
   Genes: tsx [b0411]

10. Copper transport out via proton antiport (CUt3)
   Cu+ [cytoplasm] + H+ [extracellular] -> H+ [cytoplasm] + Cu+ [extracellular]
   Genes: cusC [b0572] and cusF [b0573] and cusB [b0574] and cusA [b0575]

11. Aerobactin secretion (to extracellular) (ARBTNtex)
   Aerobactin minus Fe3 [periplasm] + H+ [periplasm] -> H+ [cytoplasm] + Aerobactin minus Fe3 [extracellular]

12. Aerobactin transport via ton system (extracellular) (ARBTNtonex)
   Aerobactin [extracellular] + H+ [periplasm] -> H+ [cytoplasm] + Aerobactin [periplasm]

13. Deoxycytidine transport via diffusion (extracellular to periplasm) (DCYTtex)
   Deoxycytidine [extracellular] <-> Deoxycytidine [periplasm]
   Genes: tsx [b0411]

14. Fatty acid (dodecanoate) transport via facilitated irreversible diffusion (extracellular to periplasm) (DDCAtexi)
   Dodecanoate (n-C12:0) [extracellular] -> Dodecanoate (n-C12:0) [periplasm]
   Genes: fadL [b2344]

15. Doxorubicin transport via TolC system (DOXRBCNtpp)
   Doxorubicin [periplasm] + H+ [periplasm] -> H+ [cytoplasm] + Doxorubicin [extracellular]
   Genes: (acrA [b0463] and acrB [b0462] and tolC [b3035]) or (acrA [b0463] and acrD [b2470] and tolC [b3035])

16. Deoxyuridine transport via diffusion (extracellular to periplasm) (DURItex)
   Deoxyuridine [extracellular] <-> Deoxyuridine [periplasm]
   Genes: tsx [b0411]

17. Fusidic acid transport via TolC system (FUSAtpp)
   H+ [periplasm] + Fusidic acid [periplasm] -> H+ [cytoplasm] + Fusidic acid [extracellular]
   Genes: (acrA [b0463] and acrB [b0462] and tolC [b3035]) or (acrA [b0463] and acrD [b2470] and tolC [b3035])

18. Ferric-dicitrate transport via ton system (extracellular) (FE3DCITtonex)
   Fe(III)dicitrate [extracellular] + H+ [periplasm] -> H+ [cytoplasm] + Fe(III)dicitrate [periplasm]
   Genes: fecA [b4291] and tonB [b1252] and exbD [b3005] and exbB [b3006]

19. Ferric 2,3-dihydroxybenzoylserine transport via ton system (extracellular) (FE3DHBZStonex)
   Ferric 2,3-dihydroxybenzoylserine [extracellular] + H+ [periplasm] -> H+ [cytoplasm] + Ferric 2,3-dihydroxybenzoylserine [periplasm]
   Genes: (fiu [b0805] and tonB [b1252] and exbD [b3005] and exbB [b3006]) or (cirA [b2155] and tonB [b1252] and exbD [b3005] and exbB [b3006])

20. Glucose transport via diffusion (extracellular to periplasm) (GLCtex_copy2)
   D-Glucose [extracellular] -> D-Glucose [periplasm]
   Genes: lamB [b4036]

21. Fe(III)hydroxamine transport via ton system (extracellular) (FE3HOXtonex)
   Fe(III)hydroxamate [extracellular] + H+ [periplasm] -> H+ [cytoplasm] + Fe(III)hydroxamate [periplasm]
   Genes: fhuA [b0150] and tonB [b1252] and exbD [b3005] and exbB [b3006]

22. Guanine transport via diffusion (extracellular to periplasm) (GUAtex)
   Guanine [extracellular] <-> Guanine [periplasm]
   Genes: tsx [b0411]

23. Hexadecanoate transport via facilitated irreversible diffusion (extracellular to periplasm) (HDCAtexi)
   Hexadecanoate (n-C16:0) [extracellular] -> Hexadecanoate (n-C16:0) [periplasm]
   Genes: fadL [b2344]

24. Hexadecenoate transport via facilitated irreversible diffusion (extracellular to periplasm) (HDCEAtexi)
   Hexadecenoate (n-C16:1) [extracellular] -> Hexadecenoate (n-C16:1) [periplasm]
   Genes: fadL [b2344]

25. Ferrichrome transport via ton system (extracellular) (FECRMtonex)
   Ferrichrome [extracellular] + H+ [periplasm] -> H+ [cytoplasm] + Ferrichrome [periplasm]
   Genes: fhuA [b0150] and tonB [b1252] and exbD [b3005] and exbB [b3006]

26. Fe-enterobactin transport via ton system (extracellular) (FEENTERtonex)
   Fe-enterobactin [extracellular] + H+ [periplasm] -> H+ [cytoplasm] + Fe-enterobactin [periplasm]
   Genes: fepA [b0584] and tonB [b1252] and exbD [b3005] and exbB [b3006]

27. Ferroxamine transport via ton system (extracellular) (FEOXAMtonex)
   Generic ferrioxamine-Fe-III [extracellular] + H+ [periplasm] -> H+ [cytoplasm] + Generic ferrioxamine-Fe-III [periplasm]
   Genes: fhuA [b0150] and tonB [b1252] and exbD [b3005] and exbB [b3006]

28. Inosine transport via diffusion (extracellular to periplasm) (INStex)
   Inosine [extracellular] <-> Inosine [periplasm]
   Genes: tsx [b0411]

29. Maltohexaose transport via diffusion (extracellular to periplasm) irreversible (MALTHXtexi)
   Maltohexaose [extracellular] -> Maltohexaose [periplasm]
   Genes: lamB [b4036]

30. MaltopentaoseMaltotriose transport via diffusion (extracellular to periplasm) irreversible (MALTPTtexi)
   Maltopentaose [extracellular] -> Maltopentaose [periplasm]
   Genes: lamB [b4036]

31. Maltotriose transport via diffusion (extracellular to periplasm) irreversible (MALTTRtexi)
   Maltotriose [extracellular] -> Maltotriose [periplasm]
   Genes: lamB [b4036]

32. MaltotetraoseMaltotriose transport via diffusion (extracellular to periplasm) irreversible (MALTTTRtexi)
   Maltotetraose [extracellular] -> Maltotetraose [periplasm]
   Genes: lamB [b4036]

33. MaltoseMaltotriose transport via diffusion (extracellular to periplasm) irreversible (MALTtexi)
   Maltose [extracellular] -> Maltose [periplasm]
   Genes: lamB [b4036]

34. Minocycline transport via TolC system (MINCYCtpp)
   H+ [periplasm] + Minocycline [periplasm] -> H+ [cytoplasm] + Minocycline [extracellular]
   Genes: (acrA [b0463] and acrB [b0462] and tolC [b3035]) or (acrA [b0463] and acrD [b2470] and tolC [b3035])

35. Myo-inositol phosphate transport via diffusion (extracellular to periplasm) (MINOHPtexi)
   Myo-Inositol hexakisphosphate [extracellular] -> Myo-Inositol hexakisphosphate [periplasm]

36. Octadecanoate transport via facilitated irreversible diffusion (extracellular to periplasm) (OCDCAtexi)
   Octadecanoate (n-C18:0) [extracellular] -> Octadecanoate (n-C18:0) [periplasm]
   Genes: fadL [b2344]

37. Octadecenoate (n-C18:1) transport via facilitated irreversible diffusion (extracellular to periplasm) (OCDCEAtexi)
   Octadecenoate (n-C18:1) [extracellular] -> Octadecenoate (n-C18:1) [periplasm]
   Genes: fadL [b2344]

38. Protoheme transport irreversible out via diffusion (periplasm to extracellular) (PHEMEtiex)
   Protoheme [periplasm] -> Protoheme [extracellular]

39. Tetradecanoate transport via facilitated irreversible diffusion (extracellular to periplasm) (TTDCAtexi)
   Tetradecanoate (n-C14:0) [extracellular] -> Tetradecanoate (n-C14:0) [periplasm]
   Genes: fadL [b2344]

40. Tetradecenoate transport via facilitated irreversible diffusion (extracellular to periplasm) (TTDCEAtexi)
   Tetradecenoate (n-C14:1) [extracellular] -> Tetradecenoate (n-C14:1) [periplasm]
   Genes: fadL [b2344]

41. Tetracycline transport via TolC system (TTRCYCtpp)
   H+ [periplasm] + Tetracycline [periplasm] -> H+ [cytoplasm] + Tetracycline [extracellular]
   Genes: (acrA [b0463] and acrB [b0462] and tolC [b3035]) or (acrA [b0463] and acrD [b2470] and tolC [b3035])

42. Uridine transport via diffusion (extracellular to periplasm) (URItex)
   Uridine [extracellular] <-> Uridine [periplasm]
   Genes: tsx [b0411]

43. Novobiocin transport via diffusion (extracellular to periplasm) (NOVBCNtex)
   Novobiocin [extracellular] <-> Novobiocin [periplasm]
   Genes: none (spontaneous)

44. Novobiocin transport via TolC system (NOVBCNtpp)
   H+ [periplasm] + Novobiocin [periplasm] -> H+ [cytoplasm] + Novobiocin [extracellular]
   Genes: (acrA [b0463] and acrB [b0462] and tolC [b3035]) or (acrA [b0463] and acrD [b2470] and tolC [b3035])

45. Rifampin transport via diffusion (extracellular to periplasm) (RFAMPtex)
   Rifampin [extracellular] <-> Rifampin [periplasm]
   Genes: none (spontaneous)

46. Rifampin transport via TolC system (RFAMPtpp)
   H+ [periplasm] + Rifampin [periplasm] -> H+ [cytoplasm] + Rifampin [extracellular]
   Genes: (acrA [b0463] and acrB [b0462] and tolC [b3035]) or (acrA [b0463] and acrD [b2470] and tolC [b3035])